One subsystem of C_beijerinckii_791 (DriesClose/Validation-PaRMMoSaHN), a genome-scale metabolic model of an organism or community that the file does not name: 7 reactions and 7 genes.

1. L-Cysteine hydrogen-sulfide-lyase (deaminating; pyruvate-forming), EC 4.4.1.1, 4.2.1.15
   H2O + L-Cysteine → H+ + Pyruvate + NH3 + H2S  (cytosol)
   Genes: HFBJIN_01355 or HFBJIN_01360 or HFBJIN_03310 or HFBJIN_03375 or HFBJIN_03410 or HFBJIN_04290 or HFBJIN_18215

2. L-Cystine L-Cysteine-lyase (deaminating), EC 4.4.1.1, 4.2.1.15
   H2O + L-Cystine ⇌ Pyruvate + NH3 + Thiocysteine  (cytosol)
   Genes: HFBJIN_01355 or HFBJIN_01360 or HFBJIN_03310 or HFBJIN_03375 or HFBJIN_03410 or HFBJIN_04290 or HFBJIN_18215

3. Cystathionine L-homocysteine-lyase (deaminating), EC 4.4.1.13, 4.4.1.6, 4.4.1.8
   H2O + Cystathionine → Pyruvate + NH3 + Homocysteine  (cytosol)
   Genes: HFBJIN_01355 or HFBJIN_01360 or HFBJIN_03310 or HFBJIN_03410 or HFBJIN_04290

4. Selenocystathionine L-homocysteine-lyase (deaminating), EC 4.4.1.13, 4.4.1.6, 4.4.1.8
   H2O + Selenocystathionine → Pyruvate + NH3 + Selenohomocysteine  (cytosol)
   Genes: HFBJIN_01355 or HFBJIN_01360 or HFBJIN_03310 or HFBJIN_03410 or HFBJIN_04290

5. S-Alkyl-L-cysteine alkylthiol-lyase (deaminating), EC 4.4.1.13, 4.4.1.6, 4.4.1.8
   H2O + H+ + S-Alkyl-L-cysteine → Pyruvate + NH3 + Alkyl thiol  (cytosol)
   Genes: HFBJIN_01355 or HFBJIN_01360 or HFBJIN_03310 or HFBJIN_03410 or HFBJIN_04290

6. RS-CH2-CH(NH3+)COO- thiol-lyase (deaminating), EC 4.4.1.13, 4.4.1.6, 4.4.1.8
   H2O + H+ + S-Aryl-L-cysteine → Pyruvate + NH3 + RSH  (cytosol)
   Genes: HFBJIN_01355 or HFBJIN_01360 or HFBJIN_03310 or HFBJIN_03410 or HFBJIN_04290

7. L-cystathionine L-homocysteine-lyase (deaminating; pyruvate-forming), EC 4.4.1.13, 4.4.1.6, 4.4.1.8
   H2O + (2R)-2-azaniumyl-4-{[(2R)-2-azaniumyl-2-carboxylatoethyl]sulfanyl}butanoate → Pyruvate + NH3 + Homocysteine  (cytosol)
   Genes: HFBJIN_01355 or HFBJIN_01360 or HFBJIN_03310 or HFBJIN_03410 or HFBJIN_04290

Subsystem: glucosinolate biosynthesis from trihomomethionine